CoA synthesis in Salmonella enterica subsp enterica serovar Enteritidis str 543463 40 18
Subsystem of AGORA2 Salmonella enterica subsp enterica serovar Enteritidis str 543463 40 18, a genome-scale metabolic model of Salmonella enterica subsp enterica serovar Enteritidis str 543463 40 18, version 2.01. It holds 12 reactions and 11 genes.

1. 3-methyl-2-oxobutanoate hydroxymethyltransferase, EC 2.1.2.11
   3-methyl-2-oxobutanoate + H2O + 5,10-Methylenetetrahydrofolate => 2-Dehydropantoate + 5,6,7,8-Tetrahydrofolate  (cytosol)
   Genes: 984216.3.3484.peg
   MetaNetX MNXR3626

2. 2-dehydropantoate 2-reductase, EC 1.1.1.169
   2-Dehydropantoate + H+ + NADPH => NADP+ + (R)-Pantoate  (cytosol)
   Genes: 984216.3.1088.peg or 984216.3.4434.peg

3. pantothenate synthase, EC 6.3.2.1
   beta-alanine + ATP + (R)-Pantoate => AMP + H+ + (R)-Pantothenate + Diphosphate  (cytosol)
   Genes: 984216.3.3485.peg
   MetaNetX MNXR4088

4. Pantothenate Kinase, EC 2.7.1.33
   ATP + (R)-Pantothenate => D-4-Phosphopantothenate + ADP + H+  (cytosol)
   Genes: 984216.3.4243_7.peg
   Rhea 16376; KEGG R03018; MetaNetX MNXR103050

5. Phosphopantothenate-Cysteine Ligase, EC 6.3.2.-, 6.3.2.5
   D-4-Phosphopantothenate + ATP + L-cysteine => N-((R)-4-Phosphopantothenoyl)-L-cysteine + AMP + H+ + Diphosphate  (cytosol)
   Genes: SEEE4018_RS40180
   Rhea 25159; KEGG R04230; MetaNetX MNXR103120

6. Phosphopantothenoylcysteine Decarboxylase, EC 4.1.1.36
   N-((R)-4-Phosphopantothenoyl)-L-cysteine + H+ => CO2 + Pantetheine 4-phosphate  (cytosol)
   Genes: 984216.3.3372.peg
   Rhea 16796; KEGG R03269; MetaNetX MNXR103098

7. Phosphopantetheine Adenylyltransferase (Ec 2.7.7.3)
   ATP + H+ + Pantetheine 4-phosphate => Dephospho-CoA + Diphosphate  (cytosol)
   Genes: 984216.3.3377_15.peg
   MetaNetX MNXR4514

8. Dephospho Coenzyme A Kinase, EC 2.7.1.24
   ATP + Dephospho-CoA => ADP + CoA + H+  (cytosol)
   Genes: 984216.3.3534_12.peg
   Rhea 18248; KEGG R00130; MetaNetX MNXR97762

9. ATP:Pantothenate 4-Phosphotransferase, EC 2.7.1.33
   ATP + pantetheine <=> ADP + H+ + Pantetheine 4-phosphate  (cytosol)
   Genes: 984216.3.4243_7.peg
   MetaNetX MNXR5843

10. (R)-4-Phosphopantothenate:L-Cysteine Ligase Ec:6.3.2.5
   D-4-Phosphopantothenate + CTP + L-cysteine => N-((R)-4-Phosphopantothenoyl)-L-cysteine + CMP + H+ + Diphosphate  (cytosol)
   Genes: 984216.3.3372.peg
   MetaNetX MNXR4400

11. acyl-carrier protein synthase, EC 2.7.8.7
   apoprotein + CoA => acyl carrier protein + H+ + adenosine 3,5-bismonophosphate(4-)  (cytosol)
   Genes: SEEE4018_RS29800
   MetaNetX MNXR81542

12. [acyl-carrier-protein] phosphodiesterase, EC 3.1.4.14
   acyl carrier protein + H2O => apoprotein + H+ + Pantetheine 4-phosphate  (cytosol)
   Genes: SEEE4018_RS45035
   MetaNetX MNXR81549